Cardiolipin Biosynthesis CL(i-12:0/a-17:0/i-12:0/i-20:0)[rac] (SMP0546716)

Organism: Bos taurus
Category: Metabolite Pathway / Metabolic
Propagated by homology from SMP0367239

Reactions among these elements:
1. Dihydroxyacetone phosphate + NADH => Glycerol 3-phosphate + NAD; enzyme: Glycerol-3-phosphate dehydrogenase [NAD(+)], cytoplasmic (GPD1)
2. Isododecanoyl-CoA + Glycerol 3-phosphate => Coenzyme A + LysoPA(i-12:0/0:0); enzyme: Glycerol-3-phosphate acyltransferase
3. LysoPA(i-12:0/0:0) + Anteisoheptadecanoyl-CoA => PA(i-12:0/a-17:0) + Coenzyme A; enzyme: 1-Acyl-sn-glycerol-3-phosphate acyltransferase epsilon
4. Cytidine triphosphate + PA(i-12:0/a-17:0) => Pyrophosphate + CDP-DG(i-12:0/a-17:0); enzyme: Phosphatidate cytidylyltransferase 2
5. CDP-DG(i-12:0/a-17:0) + Glycerol 3-phosphate => PGP(i-12:0/a-17:0) + Cytidine monophosphate; enzyme: CDP-diacylglycerol--glycerol-3-phosphate 3-phosphatidyltransferase, mitochondrial

Proteins:
Glycerol-3-phosphate dehydrogenase [NAD(+)], cytoplasmic (GPD1, Q5EA88); Phosphatidate cytidylyltransferase 2 (CDS2, A0JNC1); CDP-diacylglycerol--glycerol-3-phosphate 3-phosphatidyltransferase, mitochondrial (PGS1, Q2KJ28)

Metabolites:
Anteisoheptadecanoyl-CoA; CDP-DG(i-12:0/a-17:0); CDP-DG(i-12:0/i-20:0); Cytidine monophosphate; Cytidine triphosphate; Dihydroxyacetone phosphate; Glycerol 3-phosphate; Isododecanoyl-CoA; LysoPA(i-12:0/0:0); NAD; NADH; PA(i-12:0/a-17:0); PG(16:0/16:0); PGP(i-12:0/a-17:0)

Summary:
Cardiolipin (CL) is an important component of the inner mitochondrial membrane where it constitutes about 20% of the total lipid composition. It is essential for the optimal function of numerous enzymes that are involved in mitochondrial energy metabolism (Wikipedia). Cardiolipin biosynthesis occurs mainly in the mitochondria, but there also exists an alternative synthesis route for CDP-diacylglycerol that takes place in the endoplasmic reticulum. This second route may supplement this pathway. All membrane-localized enzymes are coloured dark green in the image. First, dihydroxyacetone phosphate (or glycerone phosphate) from glycolysis is used by the cytosolic enzyme glycerol-3-phosphate dehydrogenase [NAD(+)] to synthesize sn-glycerol 3-phosphate. Second, the mitochondrial outer membrane enzyme glycerol-3-phosphate acyltransferase esterifies an acyl-group to the sn-1 position of sn-glycerol 3-phosphate to form 1-acyl-sn-glycerol 3-phosphate (lysophosphatidic acid or LPA). Third, the enzyme 1-acyl-sn-glycerol-3-phosphate acyltransferase converts LPA into phosphatidic acid (PA or 1,2-diacyl-sn-glycerol 3-phosphate) by esterifying an acyl-group to the sn-2 position of the glycerol backbone. PA is then transferred to the inner mitochondrial membrane to continue cardiolipin synthesis. Fourth, magnesium-dependent phosphatidate cytidylyltransferase catalyzes the conversion of PA into CDP-diacylglycerol. Fifth, CDP-diacylglycerol--glycerol-3-phosphate 3-phosphatidyltransferase synthesizes phosphatidylglycerophosphate (PGP). Sixth, phosphatidylglycerophosphatase and protein-tyrosine phosphatase dephosphorylates PGP to form phosphatidylglycerol (PG). Last, cardiolipin synthase catalyzes the synthesis of cardiolipin by transferring a phosphatidyl group from a second CDP-diacylglycerol to PG. It requires a divalent metal cation cofactor.

References:
PMID 16305752, PMID 16276094, PMID 19393038